S65_minglc_871_04-11-2021 (andreas-wagner-uzh/community-assembly-2022): Starch and sucrose metabolism
Organism: an organism or community that the file does not name
4 reactions.
The model file names no subsystems; reactions are grouped by the subsystem or pathway that their identifiers have in BiGG, VMH, KEGG or MetaCyc, so a group may be only a fragment of its pathway.

1. Sucrose:orthophosphate alpha-D-glucosyltransferase (R00803)
   Phosphate + sucr <=> fru + Glucose-1-phosphate  (cytosol)

2. beta-D-Glucoside glucohydrolase (R00026)
   H2O + CELB => 2 beta-D-Glucose  (cytosol)

3. alpha,alpha-Trehalose:orthophosphate beta-D-glucosyltransferase (R02727)
   Phosphate + tre => D-Glucose + beta-D-Glucose 1-phosphate  (cytosol)

4. alpha-D-Glucoside glucohydrolase (R00028)
   H2O + Maltose => 2 ALPHA-D-GLUCOSE  (cytosol)